A KEGG organism pathway
Organism: Marinobacter sp. CA1 (Prokaryotes > Bacteria > other Gammaproteobacteria > Marinobacter)
The steps and any description are KEGG's general ones. This genome's genes are matched to them by orthology.
Only part of this genome's gene assignments is listed here.

Reaction sequence 1 (genes listed for only part of it):
Step 1: Phosphatidate => CDP-diacylglycerol. Reaction R01799.
Step 2: CDP-diacylglycerol => Phosphatidylserine. CDP-diacylglycerol + L-Serine <=> CMP + Phosphatidylserine (R01800, EC 2.7.8.8). Catalysed by CDP-diacylglycerol---serine O-phosphatidyltransferase: pssA (J2887_16930).
Step 3: Phosphatidylserine => Phosphatidylethanolamine. Phosphatidylserine <=> Phosphatidylethanolamine + CO2 (R02055, EC 4.1.1.65). Catalysed by phosphatidylserine decarboxylase: psd (J2887_07270).

Further reactions:
* Phosphatidylcholine => 1-Acyl-sn-glycero-3-phosphocholine. Phosphatidylcholine + H2O <=> 1-Acyl-sn-glycero-3-phosphocholine + Fatty acid (R01315, EC 3.1.1.4). Catalysed by phospholipase A1/A2: J2887_20105.
* Phosphatidylcholine => 2-Acyl-sn-glycero-3-phosphocholine. Phosphatidylcholine + H2O <=> 2-Acyl-sn-glycero-3-phosphocholine + Fatty acid (R01316, EC 3.1.1.32). Catalysed by phospholipase A1/A2: J2887_20105.
* sn-Glycerol 3-phosphate => 1-Acyl-sn-glycerol 3-phosphate. sn-Glycerol 3-phosphate + Acyl-CoA <=> 1-Acyl-sn-glycerol 3-phosphate + CoA (R00851, EC 2.3.1.15). Catalysed by glycerol-3-phosphate O-acyltransferase: plsB (J2887_15750).
* sn-Glycerol 3-phosphate => 1-Acyl-sn-glycerol 3-phosphate. Acyl phosphate + sn-Glycerol 3-phosphate <=> 1-Acyl-sn-glycerol 3-phosphate + Orthophosphate (R12241, EC 2.3.1.275). Catalysed by acyl phosphate:glycerol-3-phosphate acyltransferase: plsY (J2887_18355).
* Phosphatidylserine => 2-Acyl-sn-glycero-3-phosphoserine. Phosphatidylserine + H2O <=> 2-Acyl-sn-glycero-3-phosphoserine + Fatty acid (R04034, EC 3.1.1.32). Catalysed by phospholipase A1/A2: J2887_20105.
* Ethanolamine <=> Acetaldehyde. Ethanolamine <=> Acetaldehyde + Ammonia (R00749, EC 4.3.1.7). Catalysed by ethanolamine ammonia-lyase small subunit: eutC (J2887_07470).
* Phosphatidylethanolamine => 1-Acyl-sn-glycero-3-phosphoethanolamine. Phosphatidylethanolamine + H2O <=> 1-Acyl-sn-glycero-3-phosphoethanolamine + Fatty acid (R02053, EC 3.1.1.4). Catalysed by phospholipase A1/A2: J2887_20105.
* Phosphatidylethanolamine => 2-Acyl-sn-glycero-3-phosphoethanolamine. Phosphatidylethanolamine + H2O <=> 2-Acyl-sn-glycero-3-phosphoethanolamine + Fatty acid (R02054, EC 3.1.1.32). Catalysed by phospholipase A1/A2: J2887_20105.
* CDP-diacylglycerol => Phosphatidylglycerophosphate. CDP-diacylglycerol + sn-Glycerol 3-phosphate <=> CMP + Phosphatidylglycerophosphate (R01801, EC 2.7.8.5). Catalysed by CDP-diacylglycerol---glycerol-3-phosphate 3-phosphatidyltransferase: pgsA (J2887_11780).
* Phosphatidylglycerol => Cardiolipin. 2 Phosphatidylglycerol <=> Cardiolipin + Glycerol (R07390, EC 2.7.8.-). Catalysed by cardiolipin synthase A/B: cls (J2887_01375).

The pathway described above: Glycerophospholipid metabolism - Marinobacter sp. CA1
KEGG pathway maca00564
Class: Metabolism > Lipid metabolism

Modules complete in this genome:
* Phosphatidylethanolamine (PE) biosynthesis, PA => PS => PE (M00093)
